857099.9 (emmamglass/PATHGENN): Glyoxylate and dicarboxylate metabolism
Organism: Streptococcus mutans OMZ175
5 reactions and 9 genes.
The model file names no subsystems; reactions are grouped by the subsystem or pathway that their identifiers have in BiGG, VMH, KEGG or MetaCyc, so a group may be only a fragment of its pathway.
Identifiers like smut:SMUGS5_05585 are KEGG genes, often of other species, which seem to stand in for this genome's matching genes.

1. Phosphoglycolate Phosphatase, Glyoxysomal (rxn35247_c), EC 3.1.3.18
   2-Phosphoglycolate + H2O => Phosphate + Glycolate  (cytosol)
   Genes: smut:SMUGS5_05585 or tdf:H9L22_16180 or stc:str0217 or smul:SMUL_2631

2. (2S)-ethylmalonyl-CoA epimerase (rxn16825_c), EC 5.1.99.1
   Ethylmalonyl-CoA <=> (2R)-ethylmalonyl-CoA  (cytosol)
   Genes: atm:ANT_02700

3. Formyltetrahydrofolate Hydrolase (rxn32194_c), EC 3.5.1.10
   H2O + 10-Formyltetrahydrofolate <=> Formate + H+ + Tetrahydrofolate  (cytosol)
   Genes: hdl:HALDL1_14705

4. Aminomethyltransferase (rxn19763_c), EC 1.4.4.2, 1.8.1.4, 2.1.2.10
   NAD + Glycine + Tetrahydrofolate <=> NADH + CO2 + NH3 + 5-10-Methylenetetrahydrofolate  (cytosol)
   Genes: smj:SMULJ23_0108 or smu:SMU_1424

5. Oxalate Decarboxylase (rxn34248_c), EC 4.1.1.2
   Oxalate + H+ => CO2 + Formate  (cytosol)
   Genes: smj:SMULJ23_0117

Genes: smj:SMULJ23_0108, smu:SMU_1424, smut:SMUGS5_05585, tdf:H9L22_16180, stc:str0217, smul:SMUL_2631, atm:ANT_02700, hdl:HALDL1_14705, smj:SMULJ23_0117